Vitamin B6 metabolism in an organism or community that the file does not name
Subsystem of 1496.32583.PATRIC.KEGGprot.bhi (csbl/cdifficile_diet_interactions), a genome-scale metabolic model of an organism or community that the file does not name. It holds 11 reactions and 6 genes.
The model file names no subsystems; reactions are grouped by the subsystem or pathway that their identifiers have in BiGG, VMH, KEGG or MetaCyc, so a group may be only a fragment of its pathway.
Gene identifiers with a prefix, such as rle:RL3415, appear to be sequence matches in KEGG and can belong to other species.

1. PYRIDOXINE-4-DEHYDROGENASE-RXN (rxn38275_c), EC 1.1.1.65
   Pyridoxol + NADP <=> Pyridoxal + NADPH + H+  (cytosol)
   Genes: rle:RL3415

2. Rxnbwi-11.D (rxn38691_c), EC 2.7.1.35
   ATP + Pyridoxal <=> ADP + Pyridoxal phosphate + H+  (cytosol)
   Genes: cdf:CD630_13530

3. Pyridoxine:oxygen oxidoreductase (deaminating) (rxn01252_c), EC 1.1.3.12, 1.4.3.5
   O2 + Pyridoxol => H2O2 + Pyridoxal  (cytosol)
   Genes: metz:METMT2_0748

4. Pyridoxamine:oxygen oxidoreductase (deaminating) (rxn01251_c), EC 1.4.3.5
   PM + H2O + O2 => NH3 + H2O2 + Pyridoxal  (cytosol)
   Genes: metz:METMT2_0748

5. O-Phospho-4-hydroxy-L-threonine phospho-lyase (adding water) (rxn03446_c), EC 4.2.3.1
   4-(Phosphonooxy)-threonine + H2O => 4-Hydroxy-L-threonine + Phosphate  (cytosol)
   Genes: nko:Niako_4376 or cdf:CD630_21180

6. 2.7.1.35 (Plastidal) (rxn38692_c), EC 2.7.1.-
   ATP + Pyridoxol <=> ADP + H+ + Pyridoxine phosphate  (cytosol)
   Genes: cdf:CD630_13530

7. 1.4.3.5 (Plastidal) (rxn38693_c)
   Pyridoxine phosphate + O2 => Pyridoxal phosphate + H2O2  (cytosol)
   Genes: metz:METMT2_0748

8. 2.7.1.35 (Plastidal) (rxn38694_c)
   ATP + PM <=> ADP + H+ + Pyridoxamine phosphate  (cytosol)
   Genes: cdf:CD630_13530

9. 1.4.3.5 (Plastidal) (rxn31960_c)
   Pyridoxamine phosphate + H2O + O2 => NH3 + Pyridoxal phosphate + H2O2  (cytosol)
   Genes: metz:METMT2_0748

10. NAD-dependent threonine 4-phosphate dehydrogenase (rxn03951_c), EC 1.1.1.262
   NAD + 4-(Phosphonooxy)-threonine <=> 2-Amino-3-oxo-4-phosphonooxybutyrate + NADH + H+  (cytosol)
   Genes: rhj:HZY79_12550

11. rxn05116 (rxn05116_c)
   H+ + 2-Amino-3-oxo-4-phosphonooxybutyrate => 3-Amino-2-oxopropyl phosphate + CO2  (cytosol)
   Genes: rhj:HZY79_12550

Genes: rle:RL3415, metz:METMT2_0748, nko:Niako_4376, cdf:CD630_21180, cdf:CD630_13530, rhj:HZY79_12550